Organism: Homo sapiens
Category: Metabolite Pathway / Metabolic

## Reactions
1. NADH + Dihydroxyacetone phosphate + Hydrogen Ion => NAD + Glycerol 3-phosphate; catalyst: Glycerol-3-phosphate dehydrogenase [NAD(+)], cytoplasmic (GPD1)
2. Eicosanoyl-CoA + Glycerol 3-phosphate => Coenzyme A + LPA(20:0/0:0); catalyst: Glycerol-3-phosphate acyltransferase 1, mitochondrial (GPAM)
3. Docosahexaenoyl-CoA + LPA(20:0/0:0) => Coenzyme A + PA(20:0/22:6(4Z,7Z,10Z,13Z,16Z,19Z)); catalyst: 1-acyl-sn-glycerol-3-phosphate acyltransferase alpha (AGPAT1)
4. Water + PA(20:0/22:6(4Z,7Z,10Z,13Z,16Z,19Z)) => DG(20:0/22:6(4Z,7Z,10Z,13Z,16Z,19Z)/0:0) + Phosphate; catalyst: Phosphatidate phosphatase LPIN1 (LPIN1)
5. DG(20:0/22:6(4Z,7Z,10Z,13Z,16Z,19Z)/0:0) + Myristoleoyl-CoA => Coenzyme A + TG(20:0/22:6(4Z,7Z,10Z,13Z,16Z,19Z)/14:1(9Z)); catalyst: Diacylglycerol O-acyltransferase 1 (DGAT1)

## Linked pathways
Glycolysis via Dihydroxyacetone phosphate

## Proteins
Glycerol-3-phosphate acyltransferase 1, mitochondrial (GPAM, Q9HCL2); Glycerol-3-phosphate dehydrogenase [NAD(+)], cytoplasmic (GPD1, P21695); 1-acyl-sn-glycerol-3-phosphate acyltransferase alpha (AGPAT1, Q99943); Diacylglycerol O-acyltransferase 1 (DGAT1, O75907); Phosphatidate phosphatase LPIN1 (LPIN1, Q14693)

## Metabolites
Coenzyme A; DG(20:0/22:6(4Z,7Z,10Z,13Z,16Z,19Z)/0:0); Dihydroxyacetone phosphate; Docosahexaenoyl-CoA; Eicosanoyl-CoA; Glycerol 3-phosphate; Hydrogen Ion; LPA(20:0/0:0); Myristoleoyl-CoA; NAD; NADH; PA(20:0/22:6(4Z,7Z,10Z,13Z,16Z,19Z)); Phosphate; TG(20:0/22:6(4Z,7Z,10Z,13Z,16Z,19Z)/14:1(9Z)); Water

## Summary
A triglyceride (TG, triacylglycerol, TAG, or triacylglyceride) is an ester derived from glycerol and three fatty acids. Triglycerides are the main constituents of body fat in humans and other animals, as well as vegetable fat. They are also present in the blood to enable the bidirectional transference of adipose fat and blood glucose from the liver, and are a major component of human skin oils. (Wikipedia) De novo biosynthesis of triglycerides is also known as the phosphatidic acid pathway, and it is mainly associated with the liver and adipose tissue. All membrane-localized enzymes are coloured dark green in the image. First, dihydroxyacetone phosphate (or glycerone phosphate) from glycolysis is used by the cytosolic enzyme glycerol-3-phosphate dehydrogenase [NAD(+)] to synthesize sn-glycerol 3-phosphate. Second, the mitochondrial outer membrane enzyme glycerol-3-phosphate acyltransferase esterifies an acyl-group to the sn-1 position of sn-glycerol 3-phosphate to form 1-acyl-sn-glycerol 3-phosphate (lysophosphatidic acid or LPA). The next three steps are localized to the endoplasmic reticulum membrane. The enzyme 1-acyl-sn-glycerol-3-phosphate acyltransferase converts LPA into phosphatidic acid (1,2-diacyl-sn-glycerol 3-phosphate) by esterifying an acyl-group to the sn-2 position of the glycerol backbone. Next, magnesium-dependent phosphatidate phosphatase catalyzes the conversion of phosphatidic acid into diacylglycerol. Last, the enzyme diacylglycerol O-acyltransferase synthesizes triacylglycerol from diacylglycerol and a fatty acyl-CoA.

## References
PMID 18238778, PMID 21873652, PMID 16214399, PMID 8944226, PMID 24549054, PMID 7772607, PMID 14702039, PMID 17974005

Pathway: De Novo Triacylglycerol Biosynthesis TG(20:0/22:6(4Z,7Z,10Z,13Z,16Z,19Z)/14:1(9Z)) (SMP0019458, PW020333)